Oxidative phosphorylation in Saccharomyces cerevisiae S288C
Subsystem of The Consensus Genome-Scale Metabolic Model of Yeast (hongzhonglu/digital_cell_course), a genome-scale metabolic model of Saccharomyces cerevisiae S288C. It holds 10 reactions and 53 genes.

1. ATP synthase, EC 3.6.3.14
   ADP [mitochondrion] + 3 H+ [cytoplasm] + phosphate [mitochondrion] → ATP [mitochondrion] + 2 H+ [mitochondrion] + H2O [mitochondrion]
   Genes: ATP8 [Q0080] and ATP6 [Q0085] and OLI1 [Q0130] and ATP1 [YBL099W] and ATP3 [YBR039W] and ATP16 [YDL004W] and ATP5 [YDR298C] and ATP17 [YDR377W] and ATP2 [YJR121W] and ATP7 [YKL016C] and ATP14 [YLR295C] and ATP18 [YML081C-A] and ATP4 [YPL078C] and ATP15 [YPL271W] and TIM11 [YDR322C-A] and ATP20 [YPR020W] and ATP19 [YOL077W-A]
   Evidence: PMID 6223276, 10576729
   MetaNetX MNXR96136

2. inorganic diphosphatase, EC 3.6.1.1
   diphosphate + H2O → H+ + 2 phosphate  (cytoplasm)
   Genes: IPP1 [YBR011C]
   Evidence: PMID 8224193
   KEGG R00004; MetaNetX MNXR100808

3. NADH dehydrogenase, cytosolic/mitochondrial, EC 1.6.5.9
   H+ [cytoplasm] + NADH [cytoplasm] + ubiquinone-6 [mitochondrion] → NAD [cytoplasm] + ubiquinol-6 [mitochondrion]
   Genes: NDE2 [YDL085W] or NDE1 [YMR145C]
   Evidence: PMID 9733747
   MetaNetX MNXR101868

4. NADH:ubiquinone oxidoreductase, EC 1.6.5.9
   H+ + NADH + ubiquinone-6 → NAD + ubiquinol-6  (mitochondrion)
   Genes: NDI1 [YML120C]
   MetaNetX MNXR101869

5. polyphosphate phosphohydrolase, v, EC 3.6.1.10, 3.6.1.11
   H2O + polyphosphate ⇌ H+ + 2 phosphate  (vacuole)
   Genes: PPX1 [YHR201C] or PPN1 [YDR452W]
   KEGG R03042; MetaNetX MNXR107906
   Note: Volatile esters and polyphosphate curation (PR #337)

6. polyphosphate phosphohydrolase, m, EC 3.6.1.10, 3.6.1.11
   H2O + polyphosphate ⇌ H+ + 2 phosphate  (mitochondrion)
   Genes: PPX1 [YHR201C] or PPN1 [YDR452W]
   KEGG R03042
   Note: Volatile esters and polyphosphate curation (PR #337)

7. polyphosphate phosphohydrolase, n, EC 3.6.1.10, 3.6.1.11
   H2O + polyphosphate ⇌ H+ + 2 phosphate  (nucleus)
   Genes: PPX1 [YHR201C] or PPN1 [YDR452W]
   KEGG R03042
   Note: Volatile esters and polyphosphate curation (PR #337)

8. ferrocytochrome-c:oxygen oxidoreductase, EC 1.9.3.1
   ferrocytochrome c [mitochondrion] + 1.266 H+ [mitochondrion] + 0.25 oxygen [mitochondrion] → ferricytochrome c [mitochondrion] + 0.633 H+ [cytoplasm] + 0.5 H2O [mitochondrion]
   Genes: (COX1 [Q0045] and COX2 [Q0250] and COX3 [Q0275] and COX9 [YDL067C] and CYC7 [YEL039C] and COX4 [YGL187C] and COX13 [YGL191W] and COX6 [YHR051W] and COX5B [YIL111W] and COX12 [YLR038C] and COX8 [YLR395C] and COX7 [YMR256C]) or (COX1 [Q0045] and COX2 [Q0250] and COX3 [Q0275] and COX9 [YDL067C] and CYC7 [YEL039C] and COX4 [YGL187C] and COX13 [YGL191W] and COX6 [YHR051W] and COX12 [YLR038C] and COX8 [YLR395C] and COX7 [YMR256C] and COX5A [YNL052W]) or (COX1 [Q0045] and COX2 [Q0250] and COX3 [Q0275] and COX9 [YDL067C] and COX4 [YGL187C] and COX13 [YGL191W] and COX6 [YHR051W] and COX5B [YIL111W] and CYC1 [YJR048W] and COX12 [YLR038C] and COX8 [YLR395C] and COX7 [YMR256C]) or (COX1 [Q0045] and COX2 [Q0250] and COX3 [Q0275] and COX9 [YDL067C] and COX4 [YGL187C] and COX13 [YGL191W] and COX6 [YHR051W] and CYC1 [YJR048W] and COX12 [YLR038C] and COX8 [YLR395C] and COX7 [YMR256C] and COX5A [YNL052W]) or (COX1 [Q0045] and COX2 [Q0250] and COX3 [Q0275] and COX9 [YDL067C] and COX23 [YHR116W] and COX20 [YDR231C] and COX18 [YGR062C] and COX16 [YJL003W] and COX11 [YPL132W] and COX19 [YLL018C-A])
   Evidence: PMID 21964735
   KEGG R00081; MetaNetX MNXR138955
   Note: MetaNetX ID curated (PR #220)

9. ubiquinol:ferricytochrome c reductase, EC 1.10.2.2
   2 ferricytochrome c [mitochondrion] + 1.266 H+ [mitochondrion] + ubiquinol-6 [mitochondrion] → 2 ferrocytochrome c [mitochondrion] + 2.532 H+ [cytoplasm] + ubiquinone-6 [mitochondrion]
   Genes: (COB [Q0105] and COR1 [YBL045C] and QCR7 [YDR529C] and RIP1 [YEL024W] and CYC7 [YEL039C] and QCR6 [YFR033C] and QCR9 [YGR183C] and QCR10 [YHR001W-A] and QCR8 [YJL166W] and CYT1 [YOR065W] and QCR2 [YPR191W]) or (COB [Q0105] and COR1 [YBL045C] and QCR7 [YDR529C] and RIP1 [YEL024W] and QCR6 [YFR033C] and QCR9 [YGR183C] and QCR10 [YHR001W-A] and QCR8 [YJL166W] and CYC1 [YJR048W] and CYT1 [YOR065W] and QCR2 [YPR191W])

10. thiosulfate:ferricytochrome-c oxidoreductase, EC 1.8.2.2
   2 ferricytochrome c [mitochondrion] + 2 thiosulfate [cytoplasm] ⇌ 2 ferrocytochrome c [mitochondrion] + tetrathionate [cytoplasm]
   KEGG R00029; MetaNetX MNXR138952
   Note: added after the Biolog update (PR #149); R00029;tetrathionate_S Source | MetaNetX ID curated (PR #220) | KEGG ID curated (PR #220) | model.S(2597,3743) curated (PR #222) | model.S(2598,3743) curated (PR #222)